Fatty acid biosynthesis in Lactobacillus delbrueckii subsp. jakobsenii
Subsystem of Lactobacillus delbrueckii subsp. jakobsenii ZN7a-9 = DSM 26046 (Tjmoutinho/Lactobacillus), a genome-scale metabolic model of Lactobacillus delbrueckii subsp. jakobsenii. It holds 18 reactions and 4 genes.
The model file names no subsystems; reactions are grouped by the subsystem or pathway that their identifiers have in BiGG, VMH, KEGG or MetaCyc, so a group may be only a fragment of its pathway.

1. Dodecanoyl-[acyl-carrier protein]:malonyl-CoA C-acyltransferase(decarboxylating, oxoacyl- and enoyl-reducing) (rxn05324_c), EC 1.3.1.9, 2.3.1.86
   NADH + 2 H+ + (2E)-Dodecenoyl-[acp] => NAD + Dodecanoyl-ACP  (cytosol)
   Genes: 1217420_._5_._peg_._1567

2. dodecanoyl-[acyl-carrier-protein]:malonyl-[acyl-carrier-protein] C-acyltransferase (decarboxylating) (rxn05345_c), EC 2.3.1.179, 2.3.1.180, 2.3.1.41
   Dodecanoyl-ACP + Malonyl-acyl-carrierprotein- => CO2 + 3-oxotetradecanoyl-acp + ACP  (cytosol)
   Genes: 1217420_._5_._peg_._1573 and 1217420_._5_._peg_._1577

3. [Acyl-carrier-protein] acetyltransferase (rxn05458_c)
   CoA + H+ + hexadecanoyl-acp <=> Palmitoyl-CoA + ACP  (cytosol)
   Genes: 1217420_._5_._peg_._1575

4. Malonyl-CoA:[acyl-carrier-protein] S-malonyltransferase (rxn05465_c), EC 2.3.1.39, 2.3.1.85, 2.3.1.86
   H+ + Malonyl-CoA + ACP <=> CoA + Malonyl-acyl-carrierprotein-  (cytosol)
   Genes: 1217420_._5_._peg_._1575

5. butyryl-[acyl-carrier protein]:malonyl-[acyl-carrier-protein] C-acyltransferase (decarboxylating) (rxn05346_c), EC 2.3.1.179, 2.3.1.180, 2.3.1.41
   Butyryl-ACP + Malonyl-acyl-carrierprotein- => CO2 + 3-Oxohexanoyl-[acp] + ACP  (cytosol)
   Genes: 1217420_._5_._peg_._1573 and 1217420_._5_._peg_._1577

6. acetyl-CoA:[acyl-carrier-protein] S-acetyltransferase (rxn05349_c), EC 2.3.1.179, 2.3.1.180, 2.3.1.38
   Acetyl-CoA + ACP <=> CoA + Acetyl-ACP  (cytosol)
   Genes: 1217420_._5_._peg_._1573 and 1217420_._5_._peg_._1577

7. Acyl-[acyl-carrier-protein]:malonyl-[acyl-carrier-protein] C-acyltransferase (decarboxylating) (rxn05347_c), EC 2.3.1.179, 2.3.1.180, 2.3.1.41
   Malonyl-acyl-carrierprotein- + Acetyl-ACP => CO2 + Acetoacetyl-ACP + ACP  (cytosol)
   Genes: 1217420_._5_._peg_._1573 and 1217420_._5_._peg_._1577

8. hexanoyl-[acyl-carrier protein]:malonyl-[acyl-carrier-protein] C-acyltransferase (decarboxylating) (rxn05350_c), EC 2.3.1.179, 2.3.1.180, 2.3.1.41
   H+ + Hexanoyl-ACP + Malonyl-acyl-carrierprotein- => CO2 + 3-oxooctanoyl-acp + ACP  (cytosol)
   Genes: 1217420_._5_._peg_._1573 and 1217420_._5_._peg_._1577

9. Decanoyl-[acyl-carrier protein]:malonyl-[acyl-carrier-protein] C-acyltransferase (decarboxylating) (rxn05348_c), EC 2.3.1.179, 2.3.1.180, 2.3.1.41
   Decanoyl-ACP + Malonyl-acyl-carrierprotein- => CO2 + 3-oxododecanoyl-acp + ACP  (cytosol)
   Genes: 1217420_._5_._peg_._1573 and 1217420_._5_._peg_._1577

10. Tetradecanoyl-[acyl-carrier protein]:malonyl-[acyl-carrier-protein] C-acyltransferase (decarboxylating) (rxn05344_c), EC 2.3.1.179, 2.3.1.180, 2.3.1.41
   Myristoyl-ACP + Malonyl-acyl-carrierprotein- => CO2 + 3-oxohexadecanoyl-acp + ACP  (cytosol)
   Genes: 1217420_._5_._peg_._1573 and 1217420_._5_._peg_._1577

11. Octanoyl-[acyl-carrier protein]:malonyl-[acyl-carrier-protein] C-acyltransferase (decarboxylating) (rxn05343_c), EC 2.3.1.179, 2.3.1.180, 2.3.1.41
   Octanoyl-ACP + Malonyl-acyl-carrierprotein- => CO2 + 3-oxodecanoyl-acp + ACP  (cytosol)
   Genes: 1217420_._5_._peg_._1573 and 1217420_._5_._peg_._1577

12. Decanoyl-[acyl-carrier protein]:malonyl-CoA C-acyltransferase(decarboxylating, oxoacyl- and enoyl-reducing) (rxn05327_c), EC 1.3.1.9, 2.3.1.86
   NADH + 2 H+ + (2E)-Decenoyl-[acp] => NAD + Decanoyl-ACP  (cytosol)
   Genes: 1217420_._5_._peg_._1567

13. Butyryl-[acyl-carrier protein]:malonyl-CoA C-acyltransferase(decarboxylating, oxoacyl- and enoyl-reducing) (rxn05322_c), EC 1.3.1.9, 2.3.1.86
   NADH + 2 H+ + But-2-enoyl-[acyl-carrier protein] => NAD + Butyryl-ACP  (cytosol)
   Genes: 1217420_._5_._peg_._1567

14. rxn07579 (rxn07579_c), EC 1.3.1.-, 1.3.1.9
   NADH + H+ + (2E)-Octadecenoyl-[acp] <=> NAD + Stearoyl-[acyl-carrier protein]  (cytosol)
   Genes: 1217420_._5_._peg_._1567

15. Octanoyl-[acyl-carrier protein]:malonyl-CoA C-acyltransferase(decarboxylating, oxoacyl- and enoyl-reducing) (rxn05325_c), EC 1.3.1.9, 2.3.1.86
   NADH + H+ + (2E)-Octenoyl-[acp] => NAD + Octanoyl-ACP  (cytosol)
   Genes: 1217420_._5_._peg_._1567

16. Hexadecanoyl-[acyl-carrier protein]:malonyl-CoA C-acyltransferase(decarboxylating, oxoacyl- and enoyl-reducing) (rxn05328_c), EC 1.3.1.9, 2.3.1.86
   NADH + H+ + (2E)-Hexadecenoyl-[acp] => NAD + hexadecanoyl-acp  (cytosol)
   Genes: 1217420_._5_._peg_._1567

17. Tetradecanoyl-[acyl-carrier protein]:malonyl-CoA C-acyltransferase(decarboxylating, oxoacyl- and enoyl-reducing) (rxn05323_c), EC 1.3.1.9, 2.3.1.86
   NADH + 2 H+ + (2E)-Tetradecenoyl-[acp] => NAD + Myristoyl-ACP  (cytosol)
   Genes: 1217420_._5_._peg_._1567

18. Hexanoyl-[acyl-carrier protein]:malonyl-CoA C-acyltransferase(decarboxylating, oxoacyl- and enoyl-reducing) (rxn05326_c), EC 1.3.1.9, 2.3.1.86
   NADH + H+ + (2E)-Hexenoyl-[acp] => NAD + Hexanoyl-ACP  (cytosol)
   Genes: 1217420_._5_._peg_._1567